Pathway: Sulfur cycle - Salmonella enterica subsp. enterica serovar Choleraesuis
KEGG pathway sec01320
Organism: Salmonella enterica subsp. enterica serovar Choleraesuis (Prokaryotes > Bacteria > Enterobacteria > Salmonella)
Genes are placed on KEGG's reference pathway by orthology. The organism may not use every step.
Class: Pathway map

Assimilatory sulfate reduction, sulfate => H2S (module M00176, complete in this genome):
Step 1: Sulfate => Adenylyl sulfate. ATP + Sulfate <=> Diphosphate + Adenylyl sulfate (R00529, EC 2.7.7.4). Catalysed by sulfate adenylyltransferase subunit 1: cysN (SCH_2866); sulfate adenylyltransferase subunit 2: cysD (SCH_2867).
Step 2: Adenylyl sulfate => 3'-Phosphoadenylyl sulfate. ATP + Adenylyl sulfate <=> ADP + 3'-Phosphoadenylyl sulfate (R00509, EC 2.7.1.25). Catalysed by adenylylsulfate kinase: SCH_2865.
Step 3: 3'-Phosphoadenylyl sulfate => Sulfite. Thioredoxin + 3'-Phosphoadenylyl sulfate <=> Thioredoxin disulfide + Sulfite + Adenosine 3',5'-bisphosphate (R02021, EC 1.8.4.8). Catalysed by phosphoadenosine phosphosulfate reductase: cysH (SCH_2877).
Step 4: Sulfite => Hydrogen sulfide. Hydrogen sulfide + 3 NADP+ + 3 H2O <=> Sulfite + 3 NADPH + 3 H+ (R00858, EC 1.8.1.2). Catalysed by sulfite reductase (NADPH) flavoprotein alpha-component: cysJ (SCH_2879); sulfite reductase (NADPH) hemoprotein beta-component: cysI (SCH_2878).

Further reactions:
Hydrogen sulfide => L-Cysteine. O-Acetyl-L-serine + Hydrogen sulfide <=> L-Cysteine + Acetate (R00897, EC 2.5.1.47). Catalysed by cysteine synthase: SCH_0500, cysK (SCH_2428).
Links Tetrathionate and Thiosulfate. Tetrathionate + 2 e- <=> 2 Thiosulfate (R10150). Catalysed by tetrathionate reductase subunit A: ttrA (SCH_1404); tetrathionate reductase subunit B: ttrB (SCH_1406); tetrathionate reductase subunit C: ttrC (SCH_1405).

Modules complete in this genome:
Cysteine biosynthesis, serine => cysteine (M00021)
Assimilatory sulfate reduction, sulfate => H2S (M00176)
